Pathway: Phosphonate and phosphinate metabolism - Rhodopseudomonas palustris HaA2
KEGG pathway rpb00440
Organism: Rhodopseudomonas palustris HaA2 (Prokaryotes > Bacteria > Alphaproteobacteria > Rhodopseudomonas)
Genes are placed on KEGG's reference pathway by orthology. The organism may not use every step.
Class: Metabolism > Metabolism of other amino acids

Natural products containing carbon-phosphorous bonds, so-called C-P compounds, are derivatives of phosphonate and phosphinate with substitution of alkyl group for hydrogen of phosphorus-hydrogen bonds. C-P compounds have been found in many organisms, but only protists and bacteria, mostly Actinobacteria, have biosynthetic capacity. A common reaction in the biosynthetic pathway is C-P bond forming reaction from phosphoenolpyruvate (PEP) to phosphonopyruvate (PnPy) catalyzed by PEP phosphomutase. 2-Aminoethylphosphonate (AEP) is the most abundant C-P compound in the natural world. AEP derivatives include phosphonoprotein, phosphonoglycan, and phosphonolipid. Other known C-P compounds are bioactive substances used in medicine (antibiotics) and agriculture (herbicide) such as fosfomycin, FR-33289, rhizocticin, and bialaphos.

## Reactions
Methylphosphonate => alpha-D-Ribose 1-methylphosphonate 5-triphosphate. ATP + Methylphosphonate <=> alpha-D-Ribose 1-methylphosphonate 5-triphosphate + Adenine (R10185, EC 2.7.8.37). Catalysed by alpha-D-ribose 1-methylphosphonate 5-triphosphate synthase subunit PhnL: RPB_4094; alpha-D-ribose 1-methylphosphonate 5-triphosphate synthase subunit PhnI: RPB_4091; alpha-D-ribose 1-methylphosphonate 5-triphosphate synthase subunit PhnH: RPB_4090; alpha-D-ribose 1-methylphosphonate 5-triphosphate synthase subunit PhnG: RPB_4089.
alpha-D-Ribose 1-methylphosphonate 5-triphosphate => alpha-D-Ribose 1-methylphosphonate 5-phosphate. alpha-D-Ribose 1-methylphosphonate 5-triphosphate + H2O <=> alpha-D-Ribose 1-methylphosphonate 5-phosphate + Diphosphate (R10186, EC 3.6.1.63). Catalysed by alpha-D-ribose 1-methylphosphonate 5-triphosphate diphosphatase: RPB_4082, RPB_4095.
alpha-D-Ribose 1-methylphosphonate 5-phosphate => Methane + alpha-D-Ribose 1,2-cyclic phosphate 5-phosphate. alpha-D-Ribose 1-methylphosphonate 5-phosphate + S-Adenosyl-L-methionine + Reduced acceptor <=> alpha-D-Ribose 1,2-cyclic phosphate 5-phosphate + Methane + L-Methionine + 5'-Deoxyadenosine + Acceptor (R10204, EC 4.7.1.1). Catalysed by alpha-D-ribose 1-methylphosphonate 5-phosphate C-P lyase: RPB_4092.
alpha-D-Ribose 1,2-cyclic phosphate 5-phosphate => D-Ribose 1,5-bisphosphate. alpha-D-Ribose 1,2-cyclic phosphate 5-phosphate + H2O <=> D-Ribose 1,5-bisphosphate (R10205, EC 3.1.4.55). Catalysed by phosphoribosyl 1,2-cyclic phosphate phosphodiesterase: RPB_2683.
